One subsystem of Gut microbiome atlas model msp_0331, a genome-scale metabolic model of Oscillibacter sp. KLE 1728 & KLE 1745 & sp. PEA192 / Oscillospiraceae VE202-24 (metagenomic species pangenome msp_0331): 5 reactions.
The model file names no subsystems; reactions are grouped by the subsystem or pathway that their identifiers have in BiGG, VMH, KEGG or MetaCyc, so a group may be only a fragment of its pathway.

1. 2-Dehydro-3-deoxy-D-octonate-8-phosphate, EC 2.5.1.55, 4.1.2.16
   H2O + Phosphoenolpyruvate + D-Arabinose5-phosphate -> Phosphate + H+ + 3-Deoxy-D-manno-octulosonate8-phosphate  (cytosol)

2. ATP:2,3,2',3'-tetrakis(3-hydroxytetradecanoyl)-D-glucosaminyl-beta-, EC 2.7.1.130
   ATP + Lipid A disaccharide -> ADP + Lipid IV(A)  (cytosol)

3. sedoheptulose 7-phosphate isomerase, EC 5.-.-.-
   Sedoheptulose7-phosphate <-> D-Glycero-D-manno-heptose7-phosphate  (cytosol)

4. UDP-3-O-(3-hydroxymyristoyl)glucosamine acyltransferase, EC 2.3.1.-
   UDP-3-O-(beta-hydroxymyristoyl)-D-glucosamine + HMA -> H+ + UDP-2,3-bis(3-hydroxytetradecanoyl)glucosamine + ACP  (cytosol)

5. Endotoxin Synthesis (lauroyl transferase), EC 2.3.1.-
   kdo2-lipid iva + Dodecanoyl-ACP -> Lauroyl-KDO2-lipid IV(A) + ACP  (cytosol)

Subsystem: Lipopolysaccharide biosynthesis